One subsystem of filtered-Reactions.tbl (DriesClose/Validation-PaRMMoSaHN), a genome-scale metabolic model of an organism or community that the file does not name: 3 reactions and 1 gene.

1. L-Glutamate:ammonia ligase (ADP-forming), EC 6.3.1.2
   ATP + L-Glutamate + NH3 => Phosphate + H+ + ADP + L-Glutamine  (cytosol)
   Genes: EABAIN_12095

2. glutamine synthetase, putative, EC 6.3.1.2
   ATP + NH3 + Undecaprenyl-diphospho-N-acetylmuramoyl-(N-acetylglucosamine)-L-alanyl-D-glutamyl-L-lysyl-D-alanyl-D-alanine => Phosphate + H+ + ADP + Undecaprenyl-diphospho-N-acetylmuramoyl-(N-acetylglucosamine)-L-alanyl-D-glutaminyl-L-lysyl-D-alanyl-D-alanine  (cytosol)
   Genes: EABAIN_12095

3. glutamine synthetase, putative, EC 6.3.1.2
   ATP + NH3 + Undecaprenyl-diphospho-N-acetylmuramoyl--N-acetylglucosamine-L-ala-D-glu-meso-2-6-diaminopimeloyl-D-ala-D-ala => Phosphate + H+ + ADP + Undecaprenyl-diphospho-N-acetylmuramoyl-(N-acetylglucosamine)-L-alanyl-D-glutaminyl-meso-2,6-diaminopimeloyl-D-alanyl-D-alanine  (cytosol)
   Genes: EABAIN_12095

Subsystem: L-glutamine biosynthesis I